One subsystem of AGORA2 Streptococcus agalactiae GB00919, a genome-scale metabolic model of Streptococcus agalactiae GB00919, version 2.01: 19 reactions and 12 genes.

1. beta-fructofuranosidase, EC 3.2.1.26
   H2O + Sucrose 6-phosphate → D-Fructose + D-Glucose 6-phosphate  (cytosol)
   MetaNetX MNXR82862

2. glycogen synthase (ADPGlc), EC 2.4.1.21
   ADP alpha-D-glucoside(2-) → ADP + Glycogen + H+  (cytosol)
   Genes: SAG0358_RS0105300
   MetaNetX MNXR80378

3. glycogen phosphorylase
   Glycogen + phosphate → D-Glucose 1-phosphate  (cytosol)
   Genes: glgP [WP_000197731.1] or SAG0358_RS0108445
   MetaNetX MNXR93939

4. 3 phospho D glyceroyl phosphate alpha D glucose 1 phosphate 6 phosphotransferase
   3-Phospho-D-glyceroyl phosphate + D-Glucose 1-phosphate → 3-Phospho-D-glycerate + Alpha-D-Glucose 1,6-bisphosphate  (cytosol)
   Genes: SAG0358_RS0105015

5. D Glucose 1 phosphate D glucose 1 phosphate 6 phosphotransferase irreversible
   2 D-Glucose 1-phosphate + H+ → Alpha-D-Glucose 1,6-bisphosphate + D-glucose  (cytosol)
   Genes: WP_001062640.1

6. Sucrose:sucrose 1F-beta-D-fructosyltransferase
   2 Sucrose ⇌ 1F-beta-D-Fructosylsucrose + D-glucose  (cytosol)
   Genes: SAG0358_RS0110735 or QOR44_RS01680 [WP_000276183.1]

7. Maltodextrin phosphorylase (maltopentaose), EC 2.4.1.1
   maltopentaose + phosphate ⇌ D-Glucose 1-phosphate + Maltotetraose  (cytosol)
   Genes: glgP [WP_000197731.1] or SAG0358_RS0108445
   MetaNetX MNXR83380

8. Maltodextrin phosphorylase (maltohexaose), EC 2.4.1.1
   Maltohexaose + phosphate ⇌ D-Glucose 1-phosphate + maltopentaose  (cytosol)
   Genes: glgP [WP_000197731.1] or SAG0358_RS0108445
   MetaNetX MNXR39735

9. Maltodextrin phosphorylase (maltoheptaose), EC 2.4.1.1
   maltoheptaose + phosphate ⇌ D-Glucose 1-phosphate + Maltohexaose  (cytosol)
   Genes: SAG0358_RS0108445 or glgP [WP_000197731.1]
   MetaNetX MNXR39736

10. Amylomaltase (maltohexaose), EC 2.4.1.25
   Maltose + Maltohexaose → D-glucose + maltoheptaose  (cytosol)
   Genes: SAG0358_RS0108450
   MetaNetX MNXR94166

11. Amylomaltase (maltopentaose), EC 2.4.1.25
   Maltose + maltopentaose → D-glucose + Maltohexaose  (cytosol)
   Genes: SAG0358_RS0108450
   MetaNetX MNXR94165

12. Amylomaltase (maltotetraose), EC 2.4.1.25
   Maltose + Maltotetraose → D-glucose + maltopentaose  (cytosol)
   Genes: SAG0358_RS0108450
   MetaNetX MNXR94164

13. maltose-6-phosphate hydrolase, EC 3.2.1.122
   H2O + Maltose 6-phosphate → D-Glucose 6-phosphate + D-glucose  (cytosol)
   MetaNetX MNXR93691

14. Maltodextrin Glucosidase (Maltotriose), EC 3.2.1.20
   H2O + maltotriose → D-glucose + Maltose  (cytosol)
   MetaNetX MNXR101619

15. Amylomaltase (maltotriose), EC 2.4.1.25
   Maltose + maltotriose → D-glucose + Maltotetraose  (cytosol)
   Genes: SAG0358_RS0108450
   MetaNetX MNXR94163

16. maltose O-acetyltransferase, EC 2.3.1.79
   Acetyl-CoA + Maltose ⇌ Acetyl-maltose + CoA  (cytosol)
   Genes: SAG0358_RS0103415
   MetaNetX MNXR3392

17. pullulane hydrolysis by alpha-1,6 pullulanase and alpha-amylase, EC 3.2.1.41
   399 H2O + pullulan (n=1200 repeat units, alpha-1,4 and alph-1,6 bounds) → 400 maltotriose  (extracellular space)

18. trehalose-6-phosphate hydrolase, EC 3.2.1.93
   H2O + alpha,alpha-Trehalose 6-phosphate → D-Glucose 6-phosphate + D-glucose  (cytosol)
   Genes: SAG0358_RS0102750
   MetaNetX MNXR93690

19. Alpha, Alpha-Trehalase, EC 3.2.1.28
   H2O + Trehalose → 2 D-glucose  (cytosol)
   Genes: WP_000966715.1 or SAG0358_RS0100510
   KEGG R06103; MetaNetX MNXR95163

Genes: SAG0358_RS0108450, SAG0358_RS0105015, WP_001062640.1, glgP, SAG0358_RS0108445, SAG0358_RS0105300, SAG0358_RS0103415, SAG0358_RS0110735, QOR44_RS01680, SAG0358_RS0102750, WP_000966715.1, SAG0358_RS0100510

Subsystem: Starch and sucrose metabolism